Pathway: Peptidoglycan biosynthesis - Listeria monocytogenes SLCC2479 (serotype 3c)
KEGG pathway lmoy00550
Organism: Listeria monocytogenes SLCC2479 (serotype 3c) (Prokaryotes > Bacteria > Bacilli > Listeria)
The steps and any description are KEGG's general ones. This genome's genes are matched to them by orthology.
Class: Metabolism > Glycan biosynthesis and metabolism

Peptidoglycan is a macromolecule made of long aminosugar strands cross-linked by short peptides. It forms the cell wall in bacteria surrounding the cytoplasmic membrane. The glycan strands are typically comprised of repeating N-acetylglucosamine (GlcNAc) and N-acetylmuramic acid (MurNAc) disaccharides. Each MurNAc is linked to a peptide of three to five amino acid residues. Disaccharide subunits are first assembled on the cytoplasmic side of the bacterial membrane on a polyisoprenoid anchor (lipid I and II). Polymerization of disaccharide subunits by transglycosylases and cross-linking of glycan strands by transpeptidases occur on the other side of the membrane. Bacterial cell wall biosynthesis inhibitors form a major class of antibiotics.

## Reactions
  UDP-N-acetyl-alpha-D-glucosamine => UDP-N-acetyl-3-(1-carboxyvinyl)-D-glucosamine. Phosphoenolpyruvate + UDP-N-acetyl-alpha-D-glucosamine <=> UDP-N-acetyl-3-(1-carboxyvinyl)-D-glucosamine + Orthophosphate (R00660, EC 2.5.1.7). Catalysed by UDP-N-acetylglucosamine 1-carboxyvinyltransferase: murA-1 (LMOSLCC2479_2589), murA-2 (LMOSLCC2479_2615).
  UDP-N-acetyl-3-(1-carboxyvinyl)-D-glucosamine => UDP-N-acetylmuramate. UDP-N-acetylmuramate + NAD+ <=> UDP-N-acetyl-3-(1-carboxyvinyl)-D-glucosamine + NADH + H+ (R03191, EC 1.3.1.98). Catalysed by UDP-N-acetylmuramate dehydrogenase: murB (LMOSLCC2479_1480).
  UDP-N-acetylmuramate => UDP-N-acetylmuramoyl-L-alanine. ATP + UDP-N-acetylmuramate + L-Alanine <=> ADP + Orthophosphate + UDP-N-acetylmuramoyl-L-alanine (R03193, EC 6.3.2.8). Catalysed by UDP-N-acetylmuramate--alanine ligase: murC (LMOSLCC2479_1668).
  UDP-N-acetylmuramoyl-L-alanine => UDP-N-acetylmuramoyl-L-alanyl-D-glutamate. ATP + UDP-N-acetylmuramoyl-L-alanine + D-Glutamate <=> ADP + Orthophosphate + UDP-N-acetylmuramoyl-L-alanyl-D-glutamate (R02783, EC 6.3.2.9). Catalysed by UDP-N-acetylmuramoylalanine--D-glutamate ligase: murD (LMOSLCC2479_2100).
  UDP-N-acetylmuramoyl-L-alanyl-gamma-D-glutamyl-L-lysine + D-Alanyl-D-alanine => UDPMurNAc(oyl-L-Ala-D-gamma-Glu-L-Lys-D-Ala-D-Ala). ATP + UDP-N-acetylmuramoyl-L-alanyl-gamma-D-glutamyl-L-lysine + D-Alanyl-D-alanine <=> ADP + Orthophosphate + UDPMurNAc(oyl-L-Ala-D-gamma-Glu-L-Lys-D-Ala-D-Ala) (R04573, EC 6.3.2.10). Catalysed by UDP-N-acetylmuramoyl-tripeptide--D-alanyl-D-alanine ligase: murF (LMOSLCC2479_0865).
  UDPMurNAc(oyl-L-Ala-D-gamma-Glu-L-Lys-D-Ala-D-Ala) + di-trans,poly-cis-Undecaprenyl phosphate => MurAc(oyl-L-Ala-D-gamma-Glu-L-Lys-D-Ala-D-Ala)-diphospho-undecaprenol. UDPMurNAc(oyl-L-Ala-D-gamma-Glu-L-Lys-D-Ala-D-Ala) + di-trans,poly-cis-Undecaprenyl phosphate <=> UMP + MurAc(oyl-L-Ala-D-gamma-Glu-L-Lys-D-Ala-D-Ala)-diphospho-undecaprenol (R05629, EC 2.7.8.13). Catalysed by phospho-N-acetylmuramoyl-pentapeptide-transferase: mraY (LMOSLCC2479_2101).
  MurAc(oyl-L-Ala-D-gamma-Glu-L-Lys-D-Ala-D-Ala)-diphospho-undecaprenol => Undecaprenyl-diphospho-N-acetylmuramoyl-(N-acetylglucosamine)-L-alanyl-gamma-D-glutamyl-L-lysyl-D-alanyl-D-alanine. MurAc(oyl-L-Ala-D-gamma-Glu-L-Lys-D-Ala-D-Ala)-diphospho-undecaprenol + UDP-N-acetyl-alpha-D-glucosamine <=> Undecaprenyl-diphospho-N-acetylmuramoyl-(N-acetylglucosamine)-L-alanyl-gamma-D-glutamyl-L-lysyl-D-alanyl-D-alanine + UDP (R05662, EC 2.4.1.227). Catalysed by UDP-N-acetylglucosamine--N-acetylmuramyl-(pentapeptide) pyrophosphoryl-undecaprenol N-acetylglucosamine transferase: murG (LMOSLCC2479_2099).
  UDP-N-acetylmuramoyl-L-alanyl-D-glutamate => UDP-N-acetylmuramoyl-L-alanyl-gamma-D-glutamyl-meso-2,6-diaminopimelate. ATP + UDP-N-acetylmuramoyl-L-alanyl-D-glutamate + meso-2,6-Diaminoheptanedioate <=> ADP + Orthophosphate + UDP-N-acetylmuramoyl-L-alanyl-gamma-D-glutamyl-meso-2,6-diaminopimelate (R02788, EC 6.3.2.13). Catalysed by UDP-N-acetylmuramoyl-L-alanyl-D-glutamate--2,6-diaminopimelate ligase: murE (LMOSLCC2479_2102).
  UDP-N-acetylmuramoyl-L-alanyl-gamma-D-glutamyl-meso-2,6-diaminopimelate + D-Alanyl-D-alanine => UDP-N-acetylmuramoyl-L-alanyl-D-glutamyl-6-carboxy-L-lysyl-D-alanyl-D-alanine. ATP + UDP-N-acetylmuramoyl-L-alanyl-gamma-D-glutamyl-meso-2,6-diaminopimelate + D-Alanyl-D-alanine <=> ADP + Orthophosphate + UDP-N-acetylmuramoyl-L-alanyl-D-glutamyl-6-carboxy-L-lysyl-D-alanyl-D-alanine (R04617, EC 6.3.2.10). Catalysed by UDP-N-acetylmuramoyl-tripeptide--D-alanyl-D-alanine ligase: murF.
  UDP-N-acetylmuramoyl-L-alanyl-D-glutamyl-6-carboxy-L-lysyl-D-alanyl-D-alanine + di-trans,poly-cis-Undecaprenyl phosphate => Undecaprenyl-diphospho-N-acetylmuramoyl-L-alanyl-D-glutamyl-meso-2,6-diaminopimeloyl-D-alanyl-D-alanine. UDP-N-acetylmuramoyl-L-alanyl-D-glutamyl-6-carboxy-L-lysyl-D-alanyl-D-alanine + di-trans,poly-cis-Undecaprenyl phosphate <=> UMP + Undecaprenyl-diphospho-N-acetylmuramoyl-L-alanyl-D-glutamyl-meso-2,6-diaminopimeloyl-D-alanyl-D-alanine (R05630, EC 2.7.8.13). Catalysed by phospho-N-acetylmuramoyl-pentapeptide-transferase: mraY.
  Undecaprenyl-diphospho-N-acetylmuramoyl-L-alanyl-D-glutamyl-meso-2,6-diaminopimeloyl-D-alanyl-D-alanine => Undecaprenyl-diphospho-N-acetylmuramoyl-(N-acetylglucosamine)-L-alanyl-D-glutamyl-meso-2,6-diaminopimeloyl-D-alanyl-D-alanine. Undecaprenyl-diphospho-N-acetylmuramoyl-L-alanyl-D-glutamyl-meso-2,6-diaminopimeloyl-D-alanyl-D-alanine + UDP-N-acetyl-alpha-D-glucosamine <=> Undecaprenyl-diphospho-N-acetylmuramoyl-(N-acetylglucosamine)-L-alanyl-D-glutamyl-meso-2,6-diaminopimeloyl-D-alanyl-D-alanine + UDP (R05032, EC 2.4.1.227). Catalysed by UDP-N-acetylglucosamine--N-acetylmuramyl-(pentapeptide) pyrophosphoryl-undecaprenol N-acetylglucosamine transferase: murG.
  UDP-N-acetyl-3-(1-carboxyvinyl)-D-glucosamine => UDP-N-acetylmuramate. UDP-N-acetylmuramate + NADP+ <=> UDP-N-acetyl-3-(1-carboxyvinyl)-D-glucosamine + NADPH + H+ (R03192, EC 1.3.1.98). Catalysed by UDP-N-acetylmuramate dehydrogenase: murB.
  D-Alanine <=> D-Alanyl-D-alanine. ATP + 2 D-Alanine <=> ADP + Orthophosphate + D-Alanyl-D-alanine (R01150, EC 6.3.2.4). Catalysed by D-alanine-D-alanine ligase: ddlA (LMOSLCC2479_0864).
  di-trans,poly-cis-Undecaprenol => di-trans,poly-cis-Undecaprenyl phosphate. ATP + di-trans,poly-cis-Undecaprenol <=> ADP + di-trans,poly-cis-Undecaprenyl phosphate (R05626, EC 2.7.1.66). Catalysed by undecaprenol kinase: dgkA (LMOSLCC2479_1525).
  trans,trans-Farnesyl diphosphate => di-trans,poly-cis-Undecaprenyl diphosphate. trans,trans-Farnesyl diphosphate + 8 Isopentenyl diphosphate <=> di-trans,poly-cis-Undecaprenyl diphosphate + 8 Diphosphate (R06447, EC 2.5.1.31). Catalysed by undecaprenyl diphosphate synthase: uppS (LMOSLCC2479_1375).
  di-trans,poly-cis-Undecaprenyl diphosphate => di-trans,poly-cis-Undecaprenyl phosphate. di-trans,poly-cis-Undecaprenyl diphosphate + H2O <=> di-trans,poly-cis-Undecaprenyl phosphate + Orthophosphate (R05627, EC 3.6.1.27). Catalysed by undecaprenyl-diphosphatase: LMOSLCC2479_1686, LMOSLCC2479_2081.

## Other genes on the map
  pbpA-2 (LMOSLCC2479_1955): penicillin-binding protein [K05366; EC 2.4.99.28, 3.4.16.4]
  LMOSLCC2479_2294: penicillin-binding protein [K12555; EC 2.4.99.28, 3.4.16.4]
  pbpB (LMOSLCC2479_2103): penicillin-binding protein 2B [K08724]
  pbpA-1 (LMOSLCC2479_1499): penicillin-binding protein 2A [K21465]
  dacA (LMOSLCC2479_2832): D-alanyl-D-alanine carboxypeptidase [K07258; EC 3.4.16.4]
  LMOSLCC2479_1919: D-alanyl-D-alanine carboxypeptidase [K07260; EC 3.4.17.14]
